Pathway: 2-Oxocarboxylic acid metabolism - Blastococcus brunescens
KEGG pathway bbrg01210
Organism: Blastococcus brunescens (Prokaryotes > Bacteria > Actinomycetota > Blastococcus)
Projected from a reference pathway through KEGG orthologs, so not all of it need apply to this organism.
Class: Pathway map

Citrate cycle, first carbon oxidation, oxaloacetate => 2-oxoglutarate (module M00010, complete in this genome):
1. Oxaloacetate + Acetyl-CoA => Citrate. Citrate + CoA <=> Acetyl-CoA + H2O + Oxaloacetate (R00351, EC 2.3.3.1). Catalysed by citrate synthase: U6N30_02310, U6N30_03410.
2. Citrate => Isocitrate. Citrate <=> cis-Aconitate + H2O (R01325, EC 4.2.1.3). Catalysed by aconitate hydratase A / 2-methylisocitrate dehydratase: U6N30_17330. Then: Isocitrate <=> cis-Aconitate + H2O (R01900, EC 4.2.1.3). Catalysed by aconitate hydratase A / 2-methylisocitrate dehydratase: U6N30_17330. Alternatively: Citrate <=> Isocitrate (R01324, EC 4.2.1.3). Catalysed by aconitate hydratase A / 2-methylisocitrate dehydratase: U6N30_17330.
3. Isocitrate => 2-Oxoglutarate. Isocitrate + NADP+ <=> Oxalosuccinate + NADPH + H+ (R01899, EC 1.1.1.42). Catalysed by isocitrate dehydrogenase: U6N30_24585. Then: Oxalosuccinate <=> 2-Oxoglutarate + CO2 (R00268, EC 1.1.1.42). Catalysed by isocitrate dehydrogenase: U6N30_24585. Alternatively: Isocitrate + NADP+ <=> 2-Oxoglutarate + CO2 + NADPH + H+ (R00267, EC 1.1.1.42). Catalysed by isocitrate dehydrogenase: U6N30_24585.

Ornithine biosynthesis, glutamate => ornithine (module M00028, complete in this genome):
1. L-Glutamate => N-Acetyl-L-glutamate. Acetyl-CoA + L-Glutamate <=> CoA + N-Acetyl-L-glutamate (R00259, EC 2.3.1.1). Catalysed by glutamate N-acetyltransferase / amino-acid N-acetyltransferase: argJ (U6N30_05380), argJ (U6N30_13175).
2. N-Acetyl-L-glutamate => N-Acetyl-L-glutamate 5-phosphate. ATP + N-Acetyl-L-glutamate <=> ADP + N-Acetyl-L-glutamate 5-phosphate (R02649, EC 2.7.2.8). Catalysed by acetylglutamate kinase: argB (U6N30_13180).
3. N-Acetyl-L-glutamate 5-phosphate => N-Acetyl-L-glutamate 5-semialdehyde. N-Acetyl-L-glutamate 5-semialdehyde + Orthophosphate + NADP+ <=> N-Acetyl-L-glutamate 5-phosphate + NADPH + H+ (R03443, EC 1.2.1.38). Catalysed by N-acetyl-gamma-glutamyl-phosphate reductase: argC (U6N30_05375), argC (U6N30_13170).
4. N-Acetyl-L-glutamate 5-semialdehyde => N-Acetylornithine. N-Acetylornithine + 2-Oxoglutarate <=> N-Acetyl-L-glutamate 5-semialdehyde + L-Glutamate (R02283, EC 2.6.1.11). Catalysed by acetylornithine/N-succinyldiaminopimelate aminotransferase: U6N30_13185.
5. N-Acetylornithine => L-Ornithine. N-Acetylornithine + H2O <=> Acetate + L-Ornithine (R00669, EC 3.5.1.16). Catalysed by acetylornithine deacetylase: U6N30_01975. Alternatively: N-Acetylornithine + L-Glutamate <=> L-Ornithine + N-Acetyl-L-glutamate (R02282, EC 2.3.1.35). Catalysed by glutamate N-acetyltransferase / amino-acid N-acetyltransferase: argJ.

Valine/isoleucine biosynthesis, pyruvate => valine / 2-oxobutanoate => isoleucine (module M00019, partly present):
1. Pyruvate => (S)-2-Acetolactate. (S)-2-Acetolactate + CO2 <=> 2 Pyruvate (R00226, EC 2.2.1.6). Catalysed by acetolactate synthase I/II/III large subunit: U6N30_22100.
2. (S)-2-Acetolactate <=> 3-Hydroxy-3-methyl-2-oxobutanoic acid (R05071, EC 1.1.1.86). Catalysed by ketol-acid reductoisomerase: ilvC (U6N30_22090).
3. 3-Hydroxy-3-methyl-2-oxobutanoic acid => (R)-2,3-Dihydroxy-3-methylbutanoate. (R)-2,3-Dihydroxy-3-methylbutanoate + NADP+ <=> 3-Hydroxy-3-methyl-2-oxobutanoic acid + NADPH + H+ (R04440, EC 1.1.1.86). Catalysed by ketol-acid reductoisomerase: ilvC.
  Alternative to steps 2-3: (S)-2-Acetolactate => (R)-2,3-Dihydroxy-3-methylbutanoate. (R)-2,3-Dihydroxy-3-methylbutanoate + NADP+ <=> (S)-2-Acetolactate + NADPH + H+ (R04439, EC 1.1.1.86). Catalysed by ketol-acid reductoisomerase: ilvC.
4. (R)-2,3-Dihydroxy-3-methylbutanoate => 3-Methyl-2-oxobutanoic acid. (R)-2,3-Dihydroxy-3-methylbutanoate <=> 3-Methyl-2-oxobutanoic acid + H2O (R04441, EC 4.2.1.9). Catalysed by dihydroxy-acid dehydratase: ilvD (U6N30_22140), U6N30_23615, U6N30_23650.
5. 3-Methyl-2-oxobutanoic acid <=> L-Valine. L-Valine + 2-Oxoglutarate <=> 3-Methyl-2-oxobutanoic acid + L-Glutamate (R01214, EC 2.6.1.42). Catalysed by branched-chain amino acid aminotransferase: U6N30_21190.
6. New starting compound: 2-Oxobutanoate => (S)-2-Aceto-2-hydroxybutanoate. Pyruvate + 2-Oxobutanoate <=> (S)-2-Aceto-2-hydroxybutanoate + CO2 (R08648, EC 2.2.1.6). Catalysed by acetolactate synthase I/II/III large subunit: U6N30_22100.
7. (S)-2-Aceto-2-hydroxybutanoate <=> (R)-3-Hydroxy-3-methyl-2-oxopentanoate (R05069, EC 1.1.1.86). Catalysed by ketol-acid reductoisomerase: ilvC.
8. (R)-3-Hydroxy-3-methyl-2-oxopentanoate => (R)-2,3-Dihydroxy-3-methylpentanoate. (R)-2,3-Dihydroxy-3-methylpentanoate + NADP+ <=> (R)-3-Hydroxy-3-methyl-2-oxopentanoate + NADPH + H+ (R05068, EC 1.1.1.86). Catalysed by ketol-acid reductoisomerase: ilvC.
9. (R)-2,3-Dihydroxy-3-methylpentanoate => (S)-3-Methyl-2-oxopentanoic acid. (R)-2,3-Dihydroxy-3-methylpentanoate <=> (S)-3-Methyl-2-oxopentanoic acid + H2O (R05070, EC 4.2.1.9). Catalysed by dihydroxy-acid dehydratase: ilvD, U6N30_23615, U6N30_23650.
10. (S)-3-Methyl-2-oxopentanoic acid <=> L-Isoleucine. L-Isoleucine + 2-Oxoglutarate <=> (S)-3-Methyl-2-oxopentanoic acid + L-Glutamate (R02199, EC 2.6.1.42). Catalysed by branched-chain amino acid aminotransferase: U6N30_21190.

Leucine biosynthesis, 2-oxoisovalerate => 2-oxoisocaproate (module M00432, partly present):
1. 3-Methyl-2-oxobutanoic acid + Acetyl-CoA => alpha-Isopropylmalate. alpha-Isopropylmalate + CoA <=> Acetyl-CoA + 3-Methyl-2-oxobutanoic acid + H2O (R01213, EC 2.3.3.13). Catalysed by 2-isopropylmalate synthase: U6N30_00955, cimA (U6N30_22060).
2. alpha-Isopropylmalate => (2R,3S)-3-Isopropylmalate. alpha-Isopropylmalate <=> 2-Isopropylmaleate + H2O (R03968, EC 4.2.1.33). Catalysed by 3-isopropylmalate/(R)-2-methylmalate dehydratase small subunit: leuD (U6N30_21895). Then: (2R,3S)-3-Isopropylmalate <=> 2-Isopropylmaleate + H2O (R04001, EC 4.2.1.33). Catalysed by 3-isopropylmalate/(R)-2-methylmalate dehydratase small subunit: leuD.
3. (2R,3S)-3-Isopropylmalate => 4-Methyl-2-oxopentanoate. (2R,3S)-3-Isopropylmalate + NAD+ <=> (2S)-2-Isopropyl-3-oxosuccinate + NADH + H+ (R04426, EC 1.1.1.85). Catalysed by 3-isopropylmalate dehydrogenase: U6N30_22065, U6N30_32455. Then: 4-Methyl-2-oxopentanoate + CO2 <=> (2S)-2-Isopropyl-3-oxosuccinate (R01652). Non-enzymatic.

Further reactions:
  (R)-2-Methylmalate => 2-Methylmaleate. (R)-2-Methylmalate <=> 2-Methylmaleate + H2O (R03896, EC 4.2.1.35). Catalysed by 3-isopropylmalate/(R)-2-methylmalate dehydratase small subunit: leuD.
  2-Methylmaleate => D-erythro-3-Methylmalate. 2-Methylmaleate + H2O <=> D-erythro-3-Methylmalate (R03898, EC 4.2.1.35). Catalysed by 3-isopropylmalate/(R)-2-methylmalate dehydratase small subunit: leuD.
  D-erythro-3-Methylmalate => 2-Oxobutanoate. 2-Oxobutanoate + CO2 + NADH + H+ <=> D-erythro-3-Methylmalate + NAD+ (R00994, EC 1.1.1.85). Catalysed by 3-isopropylmalate dehydrogenase: U6N30_22065, U6N30_32455.
  L-Aspartate => 4-Phospho-L-aspartate. ATP + L-Aspartate <=> ADP + 4-Phospho-L-aspartate (R00480, EC 2.7.2.4). Catalysed by aspartate kinase: U6N30_00985.
  4-Phospho-L-aspartate => L-Aspartate 4-semialdehyde. L-Aspartate 4-semialdehyde + Orthophosphate + NADP+ <=> 4-Phospho-L-aspartate + NADPH + H+ (R02291, EC 1.2.1.11). Catalysed by aspartate-semialdehyde dehydrogenase: U6N30_00990.
  2-Oxoglutarate => Succinyl-CoA. 2 Reduced ferredoxin + Succinyl-CoA + CO2 + 2 H+ <=> 2 Oxidized ferredoxin + 2-Oxoglutarate + CoA (R01197, EC 1.2.7.11, 1.2.7.3). Catalysed by 2-oxoglutarate/2-oxoacid ferredoxin oxidoreductase subunit alpha: U6N30_25485; 2-oxoglutarate/2-oxoacid ferredoxin oxidoreductase subunit beta: U6N30_25495.
  2-Oxoglutarate => Succinyl-CoA. 2-Oxoglutarate + CoA + NAD+ <=> Succinyl-CoA + CO2 + NADH + H+ (R08549, EC 1.2.1.105). Catalysed by dihydrolipoyl dehydrogenase: lpdA (U6N30_10665).
  2-Oxoadipate => Glutaryl-CoA. 2-Oxoadipate + CoA + NAD+ <=> Glutaryl-CoA + CO2 + NADH + H+ (R01933, EC 1.2.1.-). Catalysed by dihydrolipoyl dehydrogenase: lpdA.
  Pyruvate => Acetyl-CoA. Pyruvate + CoA + NAD+ <=> Acetyl-CoA + CO2 + NADH + H+ (R00209, EC 1.2.1.104). Catalysed by dihydrolipoyl dehydrogenase: lpdA.
  Pyruvate => Acetyl-CoA. 2 Reduced ferredoxin + Acetyl-CoA + CO2 + 2 H+ <=> 2 Oxidized ferredoxin + Pyruvate + CoA (R01196, EC 1.2.7.11). Catalysed by 2-oxoglutarate/2-oxoacid ferredoxin oxidoreductase subunit alpha: U6N30_25485; 2-oxoglutarate/2-oxoacid ferredoxin oxidoreductase subunit beta: U6N30_25495.
  3-Methyl-2-oxobutanoic acid => 2-Methylpropanoyl-CoA. 3-Methyl-2-oxobutanoic acid + CoA + NAD+ <=> 2-Methylpropanoyl-CoA + CO2 + NADH + H+ (R01210, EC 1.2.1.25). Catalysed by 2-oxoisovalerate dehydrogenase E1 component subunit beta: U6N30_27435; dihydrolipoyl dehydrogenase: lpdA; 2-oxoisovalerate dehydrogenase E2 component (dihydrolipoyl transacylase): U6N30_27430.
  2-Oxobutanoate <=> (S)-2-Aminobutanoate. (S)-2-Aminobutanoate + 2-Oxoglutarate <=> 2-Oxobutanoate + L-Glutamate (R10991, EC 2.6.1.42). Catalysed by branched-chain amino acid aminotransferase: U6N30_21190.
  (S)-3-Methyl-2-oxopentanoic acid => (S)-2-Methylbutanoyl-CoA. (S)-3-Methyl-2-oxopentanoic acid + CoA + NAD+ <=> (S)-2-Methylbutanoyl-CoA + CO2 + NADH + H+ (R03171, EC 1.2.1.25). Catalysed by 2-oxoisovalerate dehydrogenase E1 component subunit beta: U6N30_27435; dihydrolipoyl dehydrogenase: lpdA; 2-oxoisovalerate dehydrogenase E2 component (dihydrolipoyl transacylase): U6N30_27430.
  alpha-Isopropylmalate => (2R,3S)-3-Isopropylmalate. (2R,3S)-3-Isopropylmalate <=> alpha-Isopropylmalate (R10170, EC 4.2.1.33). Catalysed by 3-isopropylmalate/(R)-2-methylmalate dehydratase small subunit: leuD.
  (2R,3S)-3-Isopropylmalate => 4-Methyl-2-oxopentanoate. (2R,3S)-3-Isopropylmalate + NAD+ <=> 4-Methyl-2-oxopentanoate + CO2 + NADH + H+ (R10052, EC 1.1.1.85). Catalysed by 3-isopropylmalate dehydrogenase: U6N30_22065, U6N30_32455.
  4-Methyl-2-oxopentanoate <=> L-Leucine. L-Leucine + 2-Oxoglutarate <=> 4-Methyl-2-oxopentanoate + L-Glutamate (R01090, EC 2.6.1.42). Catalysed by branched-chain amino acid aminotransferase: U6N30_21190.
  4-Methyl-2-oxopentanoate => 3-Methylbutanoyl-CoA. 4-Methyl-2-oxopentanoate + CoA + NAD+ <=> 3-Methylbutanoyl-CoA + CO2 + NADH + H+ (R01651, EC 1.2.1.25). Catalysed by 2-oxoisovalerate dehydrogenase E1 component subunit beta: U6N30_27435; dihydrolipoyl dehydrogenase: lpdA; 2-oxoisovalerate dehydrogenase E2 component (dihydrolipoyl transacylase): U6N30_27430.
  L-Alanine <=> Pyruvate. L-Alanine + Glyoxylate <=> Pyruvate + Glycine (R00369, EC 2.6.1.44). Catalysed by alanine-glyoxylate transaminase / serine-glyoxylate transaminase / serine-pyruvate transaminase: U6N30_12305.
  Links 2-Oxo-5-methylthiopentanoic acid and Homomethionine. 2-Oxo-5-methylthiopentanoic acid + L-Amino acid <=> Homomethionine + 2-Oxo acid (R08622, EC 2.6.1.-). Catalysed by branched-chain amino acid aminotransferase: U6N30_21190.
  Links 2-Oxo-6-methylthiohexanoic acid and Dihomomethionine. 2-Oxo-6-methylthiohexanoic acid + L-Amino acid <=> Dihomomethionine + 2-Oxo acid (R08626, EC 2.6.1.-). Catalysed by branched-chain amino acid aminotransferase: U6N30_21190.

Modules complete in this genome:
  Ornithine biosynthesis, glutamate => ornithine (M00028)
  Citrate cycle, first carbon oxidation, oxaloacetate => 2-oxoglutarate (M00010)
